One subsystem of SRR9275368.asm1 (Gibbons-Lab/2021_microbiome_course_data), a genome-scale metabolic model of an organism or community that the file does not name: 28 reactions and 31 genes.
The model file names no subsystems; reactions are grouped by the subsystem or pathway that their identifiers have in BiGG, VMH, KEGG or MetaCyc, so a group may be only a fragment of its pathway.

1. Adenylosuccinate synthase, EC 6.3.4.4
   L-Aspartate + GTP + IMP → N6-(1,2-Dicarboxyethyl)-AMP + GDP + 2 H+ + Phosphate  (cytosol)
   Genes: k141_1_74

2. Adenylsuccinate lyase, EC 4.3.2.2
   N6-(1,2-Dicarboxyethyl)-AMP ⇌ AMP + Fumarate  (cytosol)
   Genes: k141_250_70 or k141_300_196

3. Adenylosuccinate lyase, EC 4.3.2.2
   (S)-2-[5-Amino-1-(5-phospho-D-ribosyl)imidazole-4-carboxamido]succinate ⇌ 5-Amino-1-(5-Phospho-D-ribosyl)imidazole-4-carboxamide + Fumarate  (cytosol)
   Genes: k141_250_70 or k141_300_196

4. Phosphoribosylaminoimidazolecarboxamide formyltransferase, EC 2.1.2.3
   10-Formyltetrahydrofolate + 5-Amino-1-(5-Phospho-D-ribosyl)imidazole-4-carboxamide ⇌ 5-Formamido-1-(5-phospho-D-ribosyl)imidazole-4-carboxamide + 5,6,7,8-Tetrahydrofolate  (cytosol)
   Genes: k141_143_162

5. IMP cyclohydrolase, EC 2.1.2.3, 3.5.4.10
   H2O + IMP ⇌ 5-Formamido-1-(5-phospho-D-ribosyl)imidazole-4-carboxamide  (cytosol)
   Genes: k141_143_162

6. Phosphoribosylglycinamide formyltransferase, EC 2.1.2.2
   10-Formyltetrahydrofolate + N1-(5-Phospho-D-ribosyl)glycinamide ⇌ N2-Formyl-N1-(5-phospho-D-ribosyl)glycinamide + H+ + 5,6,7,8-Tetrahydrofolate  (cytosol)
   Genes: k141_250_100 or k141_250_106 or k141_250_107

7. Phosphoribosylformylglycinamidine synthase, EC 6.3.5.3
   ATP + N2-Formyl-N1-(5-phospho-D-ribosyl)glycinamide + L-Glutamine + H2O → ADP + 2-(Formamido)-N1-(5-phospho-D-ribosyl)acetamidine + L-Glutamate + 2 H+ + Phosphate  (cytosol)
   Genes: k141_250_102

8. Phosphoribosylaminoimidazole synthase, EC 6.3.3.1
   ATP + 2-(Formamido)-N1-(5-phospho-D-ribosyl)acetamidine → ADP + 5-amino-1-(5-phospho-D-ribosyl)imidazole + H+ + Phosphate  (cytosol)
   Genes: k141_250_106 or k141_250_107

9. Phosphoribosylaminoimidazole carboxylase, EC 6.3.4.18
   5-amino-1-(5-phospho-D-ribosyl)imidazole + ATP + Bicarbonate → 5-phosphoribosyl-5-carboxyaminoimidazole + ADP + H+ + Phosphate  (cytosol)
   Genes: k141_250_110 or k141_250_111

10. Phosphoribosylaminoimidazole carboxylase (mutase rxn), EC 5.4.99.18
   5-amino-1-(5-phospho-D-ribosyl)imidazole-4-carboxylate ⇌ 5-phosphoribosyl-5-carboxyaminoimidazole  (cytosol)
   Genes: k141_250_111

11. Fumarate dependent DHORD, EC 1.3.98.1
   (S)-Dihydroorotate + Fumarate → Orotate + Succinate  (cytosol)
   Genes: k141_42_20

12. Orotate phosphoribosyltransferase, EC 2.4.2.10
   Orotidine 5'-phosphate + Diphosphate ⇌ Orotate + 5-Phospho-alpha-D-ribose 1-diphosphate  (cytosol)
   Genes: k141_143_117

13. Glutamine phosphoribosyldiphosphate amidotransferase, EC 2.4.2.14
   L-Glutamine + H2O + 5-Phospho-alpha-D-ribose 1-diphosphate → L-Glutamate + Diphosphate + 5-Phospho-beta-D-ribosylamine  (cytosol)
   Genes: k141_250_105

14. Phosphoribosylglycinamide synthase, EC 6.3.4.13
   ATP + Glycine + 5-Phospho-beta-D-ribosylamine ⇌ ADP + N1-(5-Phospho-D-ribosyl)glycinamide + H+ + Phosphate  (cytosol)
   Genes: k141_250_106 or k141_250_107

15. GAR transformylase-T, EC 2.1.2.-
   ATP + Formate + N1-(5-Phospho-D-ribosyl)glycinamide → ADP + N2-Formyl-N1-(5-phospho-D-ribosyl)glycinamide + H+ + Phosphate  (cytosol)
   Genes: k141_250_100

16. Aspartate carbamoyltransferase, EC 2.1.3.2
   L-Aspartate + Carbamoyl phosphate → N-Carbamoyl-L-aspartate + H+ + Phosphate  (cytosol)
   Genes: k141_143_111 or k141_250_89

17. Dihydroorotase, EC 3.5.2.3
   (S)-Dihydroorotate + H2O ⇌ N-Carbamoyl-L-aspartate + H+  (cytosol)
   Genes: k141_143_111 or k141_143_113

18. CTP synthase (glutamine), EC 6.3.4.2
   ATP + L-Glutamine + H2O + UTP → ADP + CTP + L-Glutamate + 2 H+ + Phosphate  (cytosol)
   Genes: k141_143_57

19. Dihydoorotic acid dehydrogenase (quinone8)
   (S)-Dihydroorotate + Ubiquinone-8 → Orotate + Ubiquinol-8  (cytosol)
   Genes: k141_143_116 or k141_42_20

20. Dihydroorotic acid (menaquinone-8)
   (S)-Dihydroorotate + Menaquinone 8 → Menaquinol 8 + Orotate  (cytosol)
   Genes: k141_143_116 or k141_42_20 or (k141_143_115 and k141_143_116)

21. Dihydoorotic acid dehydrogenase  irreversible, EC 1.3.99.11
   (S)-Dihydroorotate + O2 → Hydrogen peroxide + Orotate  (cytosol)
   Genes: k141_143_116

22. IMP dehydrogenase, EC 1.1.1.205
   H2O + IMP + Nicotinamide adenine dinucleotide → H+ + Nicotinamide adenine dinucleotide - reduced + Xanthosine 5'-phosphate  (cytosol)
   Genes: k141_143_128 or k141_250_174 or (k141_143_128 and k141_250_174)

23. GMP synthase, EC 6.3.5.2
   ATP + Ammonium + Xanthosine 5'-phosphate → AMP + GMP + 2 H+ + Diphosphate  (cytosol)
   Genes: k141_143_33 or k141_211_44

24. Guanylate kinase  GMPdATP, EC 2.7.4.8
   DATP + GMP ⇌ DADP + GDP  (cytosol)
   Genes: k141_250_87

25. GMP synthase, EC 6.3.5.2
   ATP + L-Glutamine + H2O + Xanthosine 5'-phosphate → AMP + L-Glutamate + GMP + 2 H+ + Diphosphate  (cytosol)
   Genes: k141_143_33 or k141_211_44

26. Orotidine-5'-phosphate decarboxylase, EC 4.1.1.23
   H+ + Orotidine 5'-phosphate → CO2 + UMP  (cytosol)
   Genes: k141_143_114 or k141_143_117 or k141_250_88

27. Phosphoribosylaminoimidazolesuccinocarboxamide synthase, EC 6.3.2.6
   5-amino-1-(5-phospho-D-ribosyl)imidazole-4-carboxylate + L-Aspartate + ATP → (S)-2-[5-Amino-1-(5-phospho-D-ribosyl)imidazole-4-carboxamido]succinate + ADP + H+ + Phosphate  (cytosol)
   Genes: k141_250_101

28. YUMP synthetase
   Alpha-D-Ribose 5-phosphate + Uracil ⇌ H2O + Pseudouridine 5 phosphate  (cytosol)
   Genes: k141_114_74 or k141_143_165 or k141_250_148 or (k141_143_165 and k141_316_170)

Subsystem: Purine and Pyrimidine Biosynthesis